Nicotinate and nicotinamide metabolism in an organism or community that the file does not name
Subsystem of Model Exported from COBRA Toolbox (emilpaulitz/PCM), a genome-scale metabolic model of an organism or community that the file does not name. It holds 13 reactions and 2 genes.

reaction | equation | compartment | EC | gene rule | PMID
R00103: NAD+ phosphohydrolase | H2O, water + NAD+ + 0.00900115 prot_Q94A82 => Adenosine 5-monophosphate + 2 H+, proton + Nicotinamide D-ribonucleotide | chloroplast | 3.6.1.22, 3.6.1.9 | At5g20070 | -
R00137: ATP:nicotinamide-nucleotide adenylyltransferase | Adenosine 5-triphosphate + H+, proton + Nicotinamide D-ribonucleotide + 0.448197 prot_standard => Diphosphate, Pyrophosphate + NAD+ | chloroplast | 2.7.7.1, 2.7.7.18 | - | -
R01268: nicotinamide amidohydrolase | H2O, water + H+, proton + Nicotinamide + 0.448197 prot_standard => Nicotinate + Ammonia | chloroplast | 3.5.1.19 | - | -
R01724: 5-phospho-alpha-D-ribose 1-diphosphate:nicotinate ligase (ADP, diphosphate-forming) | H2O, water + Adenosine 5-triphosphate + Nicotinate + 5-Phosphoribosyl 1-pyrophosphate + 0.448197 prot_standard => Adenosine 5-diphosphate + Orthophosphate + Diphosphate, Pyrophosphate + H+, proton + Nicotinic acid ribonucleotide | chloroplast | 6.3.4.21 | - | -
R03005: ATP:nicotinamide-nucleotide adenylyltransferase | Adenosine 5-triphosphate + H+, proton + Nicotinic acid ribonucleotide + 0.448197 prot_standard => Diphosphate, Pyrophosphate + Deamino-NAD+ | chloroplast | 2.7.7.1, 2.7.7.18 | - | -
R00189: deamido-NAD+:ammonia ligase (AMP-forming) | Adenosine 5-triphosphate + Deamino-NAD+ + Ammonia + 0.448197 prot_standard => Adenosine 5-monophosphate + Diphosphate, Pyrophosphate + H+, proton + NAD+ | chloroplast | 6.3.1.5, 6.3.5.1 | - | -
R00257: deamido-NAD+:L-glutamine amido-ligase (AMP-forming) | H2O, water + Adenosine 5-triphosphate + Glutamine + Deamino-NAD+ + 0.448197 prot_standard => Adenosine 5-monophosphate + Diphosphate, Pyrophosphate + Glutamate + H+, proton + NAD+ | chloroplast | 6.3.5.1 | - | -
R03004: deamino-NAD+ nucleotidohydrolase | H2O, water + Deamino-NAD+ + 0.00900115 prot_Q94A82 => Adenosine 5-monophosphate + 2 H+, proton + Nicotinic acid ribonucleotide | chloroplast | 3.6.1.22, 3.6.1.9 | At5g20070 | -
R00112: NADPH:NAD+ oxidoreductase | NADPH + NAD+ + 0.448197 prot_standard => NADH + NADP+ | chloroplast | 1.6.1.1, 1.6.1.2, 1.6.1.3 | - | -
R00112_REV: NADPH:NAD+ oxidoreductase (reversible) | NADH + NADP+ + 0.448197 prot_standard => NADPH + NAD+ | chloroplast | 1.6.1.1, 1.6.1.2, 1.6.1.3 | - | -
R00118: NADP+ 2'-phosphohydrolase | H2O, water + NADP+ + 0.448197 prot_standard => Orthophosphate + NAD+ | chloroplast | 3.1.3.108 | - | -
R00481: L-aspartate:oxygen oxidoreductase | O2, oxygen + Aspartate + 1.56284 prot_G01517 => Hydrogen peroxide + iminoaspartate | chloroplast | 1.4.3.16 | ATAre_1_5G22470 | -
R00713: succinate-semialdehyde:NAD+ oxidoreductase | H2O, water + Succinate semialdehyde + NAD+ + 0.448197 prot_standard => NADH + Succinate + H+, proton | chloroplast | 1.2.1.16, 1.2.1.24 | - | -